Nitrogen metabolism in an organism or community that the file does not name
Subsystem of HOT1A3_DRAM_genome_annotated_KO_2023_05_03_10_00_30_nogap_model_SEED_model (wosnat/HOT1A3-model), a genome-scale metabolic model of an organism or community that the file does not name. It holds 5 reactions and 6 genes.
The model file names no subsystems; reactions are grouped by the subsystem or pathway that their identifiers have in BiGG, VMH, KEGG or MetaCyc, so a group may be only a fragment of its pathway.

1. ammonium-hydroxide:NADP+ oxidoreductase, EC 1.6.6.-, 1.7.1.15, 1.7.1.4
   3 NADH + 5 H+ + Nitrite -> 2 H2O + 3 NAD + NH3  (cytosol_0)
   Genes: ACZ81_RS03110 or ACZ81_RS03115

2. carbonate hydro lyase carbon dioxide forming, EC 4.2.1.1
   H+ + H2CO3 <-> H2O + CO2  (cytosol_0)
   Genes: ACZ81_RS05345

3. Cyanate C-N-lyase, EC 4.2.1.104
   H+ + H2CO3 + Cyanate <-> CO2 + Carbamate  (cytosol_0)
   Genes: ACZ81_RS07385

4. carbamate hydro-lyase, EC 3.5.1.110, 4.2.1.104
   2 H+ + Carbamate -> CO2 + NH3  (cytosol_0)
   Genes: unknown gene

5. ATP:carbamate phosphotransferase, EC 2.7.2.2
   ATP + Carbamate -> ADP + Carbamoylphosphate  (cytosol_0)
   Genes: ACZ81_RS07090 or ACZ81_RS07085

Genes: ACZ81_RS03110, ACZ81_RS03115, ACZ81_RS05345, ACZ81_RS07090, ACZ81_RS07085, ACZ81_RS07385